O-glycan degradation in Escherichia coli DEC4B
Subsystem of AGORA2 Escherichia coli DEC4B, a genome-scale metabolic model of Escherichia coli DEC4B, version 2.01. It holds 5 reactions and 3 genes.

- CMP-N-acetyl-beta-neuraminate(2-) + ganglioside GM1 <-> CMP + GD1b + H+ in the cytosol. GD1b synthase, encoded by BC31_RS24410 or WP_000347215.1.
- N-Acetyl-D-galactosaminyl-1,4-beta-N-acetylneuraminyl-2,3-alpha-D- galactosyl-1,4-beta-D-glucosylceramide + CMP-N-acetyl-beta-neuraminate(2-) <-> CMP + GD2 + H+ in the cytosol. GD2 synthase, encoded by WP_000347215.1 or BC31_RS24410.
- CMP-N-acetyl-beta-neuraminate(2-) + GT1a <-> CMP + GQ1 + H+ in the cytosol. GQ1 synthase, encoded by BC31_RS24410 or WP_000347215.1.
- CMP-N-acetyl-beta-neuraminate(2-) + N-acetylneuraminosyl-D-galactosyl-N-acetyl-D-galactosaminyl-(N-acetylneuraminosyl)-D-galactosyl-D-glucosylceramide dianion <-> CMP + GT1b + H+ in the cytosol. GT1b synthase, encoded by BC31_RS24410 or WP_000347215.1.
- GT1b + H2O -> N-acetylneuraminate + GD1b in the cytosol. Sialidase, Cytosol (Neu2), encoded by WP_000871478.1. MetaNetX MNXR85310.

Genes: BC31_RS24410, WP_000347215.1, WP_000871478.1